One subsystem of Astrocyte with PAP GSMM (SchroederLabWSU/ecMMU1868-TPS), a genome-scale metabolic model of Mus musculus: 1421 reactions and 65 genes (part 2 of 12).

- 3 S-Adenosyl-L-Homocysteine [endoplasmic_reticulum] + fluvastatin [endoplasmic_reticulum] + 4 Proton [endoplasmic_reticulum] + Nicotinamide Adenine Dinucleotide Phosphate - Reduced [endoplasmic_reticulum] + Oxygen [endoplasmic_reticulum] + 0.127567 prot_Q148B1 [cytoplasm] → 3 S-Adenosyl-L-Methionine [endoplasmic_reticulum] + N-desisopropyl-fluvastatin [endoplasmic_reticulum] + Hydrogen Peroxide [endoplasmic_reticulum] + Nicotinamide Adenine Dinucleotide Phosphate [endoplasmic_reticulum]. Oxidation of fluvastatin to N-desisopropyl-fluvastatin in hepatocytes, encoded by Cyp2c65.
- 5 S-Adenosyl-L-Homocysteine [endoplasmic_reticulum] + 6 Proton [endoplasmic_reticulum] + Nicotinamide Adenine Dinucleotide Phosphate - Reduced [endoplasmic_reticulum] + 0.13059 prot_D3Z707 [cytoplasm] + pravastatin [endoplasmic_reticulum] → 5 S-Adenosyl-L-Methionine [endoplasmic_reticulum] + desacyl dehydro-pravastatin [endoplasmic_reticulum] + 2 Water [endoplasmic_reticulum] + Nicotinamide Adenine Dinucleotide Phosphate [endoplasmic_reticulum]. Oxidation of pravastatin to desacyl pravastatin in hepatocytes, encoded by Cyp3a25.
- desacyl dehydro-pravastatin [endoplasmic_reticulum] → desacyl dehydro-pravastatin [cytoplasm]. DSPVSitr, no gene assigned.
- desacyl dehydro-pravastatin [cytoplasm] → desacyl dehydro-pravastatin [endoplasmic_reticulum]. DSPVSitr (reversible), no gene assigned.
- Adenosine Triphosphate [cytoplasm] + desacyl dehydro-pravastatin [cytoplasm] + Water [cytoplasm] + 0.314753 prot_Q9JL42 [cytoplasm] → Adenosine Diphosphate [cytoplasm] + desacyl dehydro-pravastatin [extracellular] + Proton [cytoplasm] + Orthophosphate [cytoplasm]. Efflux of desacyl dehydro-pravastatin into bile, encoded by Abcc2.
- desacyl dehydro-pravastatin [extracellular] → desacyl dehydro-pravastatin [cytoplasm]. Exit of desacyl dehydro-pravastatin into hepatic vein (reversible), no gene assigned.
- Adenosine Triphosphate [cytoplasm] + desacyl dehydro-pravastatin [cytoplasm] + Water [cytoplasm] + 0.522656 prot_A0A0N4SWA2 [cytoplasm] → Adenosine Diphosphate [cytoplasm] + desacyl dehydro-pravastatin [extracellular] + Proton [cytoplasm] + Orthophosphate [cytoplasm]. Efflux of desacyl dehydro-pravastatin into bile, encoded by Abcg2.
- Adenosine Triphosphate [cytoplasm] + desacyl dehydro-pravastatin [cytoplasm] + Water [cytoplasm] + 0.253623 prot_Q9JL39 [cytoplasm] → Adenosine Diphosphate [cytoplasm] + desacyl dehydro-pravastatin [extracellular] + Proton [cytoplasm] + Orthophosphate [cytoplasm]. Efflux of desacyl dehydro-pravastatin into bile, encoded by Abcb11.
- desacyl dehydro-pravastatin [cytoplasm] → desacyl dehydro-pravastatin [extracellular]. Exit of desacyl dehydro-pravastatin into hepatic vein, no gene assigned.
- 5 S-Adenosyl-L-Homocysteine [endoplasmic_reticulum] + 6 Proton [endoplasmic_reticulum] + Nicotinamide Adenine Dinucleotide Phosphate - Reduced [endoplasmic_reticulum] + 0.526455 prot_Q3UW87 [cytoplasm] + pravastatin [endoplasmic_reticulum] → 5 S-Adenosyl-L-Methionine [endoplasmic_reticulum] + desacyl dehydro-pravastatin [endoplasmic_reticulum] + 2 Water [endoplasmic_reticulum] + Nicotinamide Adenine Dinucleotide Phosphate [endoplasmic_reticulum]. Oxidation of pravastatin to desacyl pravastatin in hepatocytes, encoded by Cyp3a13.
- 5 S-Adenosyl-L-Homocysteine [endoplasmic_reticulum] + 6 Proton [endoplasmic_reticulum] + Nicotinamide Adenine Dinucleotide Phosphate - Reduced [endoplasmic_reticulum] + 0.357375 prot_Q2KHL4 [cytoplasm] + pravastatin [endoplasmic_reticulum] → 5 S-Adenosyl-L-Methionine [endoplasmic_reticulum] + desacyl dehydro-pravastatin [endoplasmic_reticulum] + 2 Water [endoplasmic_reticulum] + Nicotinamide Adenine Dinucleotide Phosphate [endoplasmic_reticulum]. Oxidation of pravastatin to desacyl pravastatin in hepatocytes, encoded by Cyp3a16.
- 5 S-Adenosyl-L-Homocysteine [endoplasmic_reticulum] + 6 Proton [endoplasmic_reticulum] + Nicotinamide Adenine Dinucleotide Phosphate - Reduced [endoplasmic_reticulum] + 3.34191 prot_Q9EQW4 [cytoplasm] + pravastatin [endoplasmic_reticulum] → 5 S-Adenosyl-L-Methionine [endoplasmic_reticulum] + desacyl dehydro-pravastatin [endoplasmic_reticulum] + 2 Water [endoplasmic_reticulum] + Nicotinamide Adenine Dinucleotide Phosphate [endoplasmic_reticulum]. Oxidation of pravastatin to desacyl pravastatin in hepatocytes, encoded by Cyp3a44.
- 5 S-Adenosyl-L-Homocysteine [endoplasmic_reticulum] + 6 Proton [endoplasmic_reticulum] + Nicotinamide Adenine Dinucleotide Phosphate - Reduced [endoplasmic_reticulum] + 0.304686 prot_Q3UEN8 [cytoplasm] + pravastatin [endoplasmic_reticulum] → 5 S-Adenosyl-L-Methionine [endoplasmic_reticulum] + desacyl dehydro-pravastatin [endoplasmic_reticulum] + 2 Water [endoplasmic_reticulum] + Nicotinamide Adenine Dinucleotide Phosphate [endoplasmic_reticulum]. Oxidation of pravastatin to desacyl pravastatin in hepatocytes, encoded by Cyp3a11.
- 5 S-Adenosyl-L-Homocysteine [endoplasmic_reticulum] + 6 Proton [endoplasmic_reticulum] + Nicotinamide Adenine Dinucleotide Phosphate - Reduced [endoplasmic_reticulum] + 0.228801 prot_A0A0G2JE14 [cytoplasm] + pravastatin [endoplasmic_reticulum] → 5 S-Adenosyl-L-Methionine [endoplasmic_reticulum] + desacyl dehydro-pravastatin [endoplasmic_reticulum] + 2 Water [endoplasmic_reticulum] + Nicotinamide Adenine Dinucleotide Phosphate [endoplasmic_reticulum]. Oxidation of pravastatin to desacyl pravastatin in hepatocytes, encoded by Cyp3a59.
- 5 S-Adenosyl-L-Homocysteine [endoplasmic_reticulum] + 6 Proton [endoplasmic_reticulum] + Nicotinamide Adenine Dinucleotide Phosphate - Reduced [endoplasmic_reticulum] + 1.23229 prot_D3YYZ0 [cytoplasm] + pravastatin [endoplasmic_reticulum] → 5 S-Adenosyl-L-Methionine [endoplasmic_reticulum] + desacyl dehydro-pravastatin [endoplasmic_reticulum] + 2 Water [endoplasmic_reticulum] + Nicotinamide Adenine Dinucleotide Phosphate [endoplasmic_reticulum]. Oxidation of pravastatin to desacyl pravastatin in hepatocytes, encoded by Cyp3a57.
- 5 S-Adenosyl-L-Homocysteine [endoplasmic_reticulum] + 6 Proton [endoplasmic_reticulum] + Nicotinamide Adenine Dinucleotide Phosphate - Reduced [endoplasmic_reticulum] + 0.224103 prot_Q9JMA7 [cytoplasm] + pravastatin [endoplasmic_reticulum] → 5 S-Adenosyl-L-Methionine [endoplasmic_reticulum] + desacyl dehydro-pravastatin [endoplasmic_reticulum] + 2 Water [endoplasmic_reticulum] + Nicotinamide Adenine Dinucleotide Phosphate [endoplasmic_reticulum]. Oxidation of pravastatin to desacyl pravastatin in hepatocytes, encoded by Cyp3a41b.
- 3 S-Adenosyl-L-Homocysteine [endoplasmic_reticulum] + 3 Proton [endoplasmic_reticulum] + Oxygen [endoplasmic_reticulum] + 0.915963 prot_standard [cytoplasm] + Tacrolimus [endoplasmic_reticulum] → 3 S-Adenosyl-L-Methionine [endoplasmic_reticulum] + 31-O-Desmethyl,19-Hydroxy,37, 39-Epoxy-tacrolimus [endoplasmic_reticulum]. Formation of epoxy derivative of tacrolimus in hepatocytes, no gene assigned.
- 31-O-Desmethyl,19-Hydroxy,37, 39-Epoxy-tacrolimus [endoplasmic_reticulum] → 31-O-Desmethyl,19-Hydroxy,37, 39-Epoxy-tacrolimus [cytoplasm]. EPOXTACitr (reversible), no gene assigned.
- 31-O-Desmethyl,19-Hydroxy,37, 39-Epoxy-tacrolimus [cytoplasm] → 31-O-Desmethyl,19-Hydroxy,37, 39-Epoxy-tacrolimus [endoplasmic_reticulum]. EPOXTACitr, no gene assigned.
- Adenosine Triphosphate [cytoplasm] + 31-O-Desmethyl,19-Hydroxy,37, 39-Epoxy-tacrolimus [cytoplasm] + Water [cytoplasm] → Adenosine Diphosphate [cytoplasm] + 31-O-Desmethyl,19-Hydroxy,37, 39-Epoxy-tacrolimus [extracellular] + Proton [cytoplasm] + Orthophosphate [cytoplasm]. Efflux of 31-O-Desmethyl,19-Hydroxy,37, 39-Epoxy-tacrolimus into bile, no gene assigned.
- 31-O-Desmethyl,19-Hydroxy,37, 39-Epoxy-tacrolimus [cytoplasm] → 31-O-Desmethyl,19-Hydroxy,37, 39-Epoxy-tacrolimus [extracellular]. Exit of 31-O-Desmethyl,19-Hydroxy,37, 39-Epoxy-tacrolimus into hepatic vein, no gene assigned.
- 3-methoxy-acetaminophen [endoplasmic_reticulum] + S-Adenosyl-L-Homocysteine [endoplasmic_reticulum] + 0.0117232 prot_Q6XL46 [cytoplasm] + Uridine-5'-Diphosphate-Glucuronate [endoplasmic_reticulum] → S-Adenosyl-L-Methionine [endoplasmic_reticulum] + glucuronide-conjugate of 3-methoxy-acetaminophen [endoplasmic_reticulum] + Uridine Diphosphate [endoplasmic_reticulum]. Glucuronidation of 3-methoxy-acetaminophen in hepatocytes, encoded by Ugt1a9.
- glucuronide-conjugate of 3-methoxy-acetaminophen [endoplasmic_reticulum] → glucuronide-conjugate of 3-methoxy-acetaminophen [cytoplasm]. GLC3MEACPitr (reversible), no gene assigned.
- glucuronide-conjugate of 3-methoxy-acetaminophen [cytoplasm] → glucuronide-conjugate of 3-methoxy-acetaminophen [endoplasmic_reticulum]. GLC3MEACPitr, no gene assigned.
- Adenosine Triphosphate [cytoplasm] + glucuronide-conjugate of 3-methoxy-acetaminophen [cytoplasm] + Water [cytoplasm] → Adenosine Diphosphate [cytoplasm] + glucuronide-conjugate of 3-methoxy-acetaminophen [extracellular] + Proton [cytoplasm] + Orthophosphate [cytoplasm]. Efflux of glucuronide-conjugate of 3-methoxy-acetaminophen into hepatic vein, no gene assigned.
- 3-methoxy-acetaminophen [endoplasmic_reticulum] + S-Adenosyl-L-Homocysteine [endoplasmic_reticulum] + 0.00440014 prot_D3Z7G0 [cytoplasm] + Uridine-5'-Diphosphate-Glucuronate [endoplasmic_reticulum] → S-Adenosyl-L-Methionine [endoplasmic_reticulum] + glucuronide-conjugate of 3-methoxy-acetaminophen [endoplasmic_reticulum] + Uridine Diphosphate [endoplasmic_reticulum]. Glucuronidation of 3-methoxy-acetaminophen in hepatocytes, encoded by Ugt1a10.
- 3-methoxy-acetaminophen [endoplasmic_reticulum] + S-Adenosyl-L-Homocysteine [endoplasmic_reticulum] + 0.0035425 prot_D3YZE6 [cytoplasm] + Uridine-5'-Diphosphate-Glucuronate [endoplasmic_reticulum] → S-Adenosyl-L-Methionine [endoplasmic_reticulum] + glucuronide-conjugate of 3-methoxy-acetaminophen [endoplasmic_reticulum] + Uridine Diphosphate [endoplasmic_reticulum]. Glucuronidation of 3-methoxy-acetaminophen in hepatocytes, encoded by Ugt1a6a.
- 3-methoxy-acetaminophen [endoplasmic_reticulum] + S-Adenosyl-L-Homocysteine [endoplasmic_reticulum] + 2.61498 prot_D6RH94 [cytoplasm] + Uridine-5'-Diphosphate-Glucuronate [endoplasmic_reticulum] → S-Adenosyl-L-Methionine [endoplasmic_reticulum] + glucuronide-conjugate of 3-methoxy-acetaminophen [endoplasmic_reticulum] + Uridine Diphosphate [endoplasmic_reticulum]. Glucuronidation of 3-methoxy-acetaminophen in hepatocytes, encoded by Ugt1a7c.
- 3-methoxy-acetaminophen [endoplasmic_reticulum] + S-Adenosyl-L-Homocysteine [endoplasmic_reticulum] + 0.0117348 prot_K9J7B2 [cytoplasm] + Uridine-5'-Diphosphate-Glucuronate [endoplasmic_reticulum] → S-Adenosyl-L-Methionine [endoplasmic_reticulum] + glucuronide-conjugate of 3-methoxy-acetaminophen [endoplasmic_reticulum] + Uridine Diphosphate [endoplasmic_reticulum]. Glucuronidation of 3-methoxy-acetaminophen in hepatocytes, encoded by Ugt1a6b.
- 3-methoxy-acetaminophen [endoplasmic_reticulum] + S-Adenosyl-L-Homocysteine [endoplasmic_reticulum] + 0.0116487 prot_Q63886 [cytoplasm] + Uridine-5'-Diphosphate-Glucuronate [endoplasmic_reticulum] → S-Adenosyl-L-Methionine [endoplasmic_reticulum] + glucuronide-conjugate of 3-methoxy-acetaminophen [endoplasmic_reticulum] + Uridine Diphosphate [endoplasmic_reticulum]. Glucuronidation of 3-methoxy-acetaminophen in hepatocytes, encoded by Ugt1a1.
- 2 S-Adenosyl-L-Homocysteine [endoplasmic_reticulum] + Proton [endoplasmic_reticulum] + Nicotinamide Adenine Dinucleotide Phosphate - Reduced [endoplasmic_reticulum] + Oxygen [endoplasmic_reticulum] + 229.806 prot_D6RJ25 [cytoplasm] + rosuvastatin [endoplasmic_reticulum] → 2 S-Adenosyl-L-Methionine [endoplasmic_reticulum] + Hydrogen Peroxide [endoplasmic_reticulum] + Nicotinamide Adenine Dinucleotide Phosphate [endoplasmic_reticulum] + N-desmethyl-rosuvastatin [endoplasmic_reticulum]. Demethylation of rosuvastatin in hepatocytes, encoded by Cyp2c66.
- N-desmethyl-rosuvastatin [endoplasmic_reticulum] → N-desmethyl-rosuvastatin [cytoplasm]. NDERSVitr (reversible), no gene assigned.
- N-desmethyl-rosuvastatin [cytoplasm] → N-desmethyl-rosuvastatin [endoplasmic_reticulum]. NDERSVitr, no gene assigned.
- Adenosine Triphosphate [cytoplasm] + Water [cytoplasm] + N-desmethyl-rosuvastatin [cytoplasm] + 1.44331 prot_A0A0N4SWA2 [cytoplasm] → Adenosine Diphosphate [cytoplasm] + Proton [cytoplasm] + N-desmethyl-rosuvastatin [extracellular] + Orthophosphate [cytoplasm]. Efflux of N-desmethyl-rosuvastatin into bile, encoded by Abcg2.
- 2 S-Adenosyl-L-Homocysteine [endoplasmic_reticulum] + Proton [endoplasmic_reticulum] + Nicotinamide Adenine Dinucleotide Phosphate - Reduced [endoplasmic_reticulum] + Oxygen [endoplasmic_reticulum] + 0.127567 prot_Q148B1 [cytoplasm] + rosuvastatin [endoplasmic_reticulum] → 2 S-Adenosyl-L-Methionine [endoplasmic_reticulum] + Hydrogen Peroxide [endoplasmic_reticulum] + Nicotinamide Adenine Dinucleotide Phosphate [endoplasmic_reticulum] + N-desmethyl-rosuvastatin [endoplasmic_reticulum]. Demethylation of rosuvastatin in hepatocytes, encoded by Cyp2c65.
- 2 S-Adenosyl-L-Homocysteine [endoplasmic_reticulum] + Proton [endoplasmic_reticulum] + Nicotinamide Adenine Dinucleotide Phosphate - Reduced [endoplasmic_reticulum] + Oxygen [endoplasmic_reticulum] + 0.126443 prot_Q64458 [cytoplasm] + rosuvastatin [endoplasmic_reticulum] → 2 S-Adenosyl-L-Methionine [endoplasmic_reticulum] + Hydrogen Peroxide [endoplasmic_reticulum] + Nicotinamide Adenine Dinucleotide Phosphate [endoplasmic_reticulum] + N-desmethyl-rosuvastatin [endoplasmic_reticulum]. Demethylation of rosuvastatin in hepatocytes, encoded by Cyp2c29.
- S-Adenosyl-L-Homocysteine [endoplasmic_reticulum] + Nitropyridine metabolite of nifedipine [endoplasmic_reticulum] + 0.915963 prot_standard [cytoplasm] → S-Adenosyl-L-Methionine [endoplasmic_reticulum] + acid metabolite of nifedipine [endoplasmic_reticulum]. Demethylation of nitropyridine metabolite of nifedipine in hepatocytes, no gene assigned.
- Proton [endoplasmic_reticulum] + Nicotinamide Adenine Dinucleotide Phosphate - Reduced [endoplasmic_reticulum] + acid metabolite of nifedipine [endoplasmic_reticulum] + Oxygen [endoplasmic_reticulum] + 0.13059 prot_D3Z707 [cytoplasm] → Water [endoplasmic_reticulum] + Nicotinamide Adenine Dinucleotide Phosphate [endoplasmic_reticulum] + hydroxy metabolite of nifedipine [endoplasmic_reticulum]. Oxidation of acid metabolite of nifedipine in hepatocytes, encoded by Cyp3a25.
- hydroxy metabolite of nifedipine [endoplasmic_reticulum] → hydroxy metabolite of nifedipine [cytoplasm]. NFDOHitr, no gene assigned.
- Proton + hydroxy metabolite of nifedipine + 0.915963 prot_standard → Water + lactone form of nifedipine in the cytoplasm. Lactonization of hydroxy metabolite of nifedipine in hepatocytes, no gene assigned.
- Water + lactone form of nifedipine + 0.915963 prot_standard → Proton + hydroxy metabolite of nifedipine in the cytoplasm. Lactonization of hydroxy metabolite of nifedipine in hepatocytes (reversible), no gene assigned.
- hydroxy metabolite of nifedipine [cytoplasm] → hydroxy metabolite of nifedipine [endoplasmic_reticulum]. NFDOHitr (reversible), no gene assigned.
- hydroxy metabolite of nifedipine [cytoplasm] → hydroxy metabolite of nifedipine [extracellular]. Exit of hydroxy metabolite of nifedipine into portal vein, no gene assigned.
- hydroxy metabolite of nifedipine [extracellular] → hydroxy metabolite of nifedipine [cytoplasm]. Exit of hydroxy metabolite of nifedipine into portal vein (reversible), no gene assigned.
- lactone form of nifedipine [cytoplasm] → lactone form of nifedipine [extracellular]. Exit of lactone form of nifedipine into portal vein, no gene assigned.
- lactone form of nifedipine [extracellular] → lactone form of nifedipine [cytoplasm]. Exit of lactone form of nifedipine into portal vein (reversible), no gene assigned.
- Proton [endoplasmic_reticulum] + Nicotinamide Adenine Dinucleotide Phosphate - Reduced [endoplasmic_reticulum] + acid metabolite of nifedipine [endoplasmic_reticulum] + Oxygen [endoplasmic_reticulum] + 0.526455 prot_Q3UW87 [cytoplasm] → Water [endoplasmic_reticulum] + Nicotinamide Adenine Dinucleotide Phosphate [endoplasmic_reticulum] + hydroxy metabolite of nifedipine [endoplasmic_reticulum]. Oxidation of acid metabolite of nifedipine in hepatocytes, encoded by Cyp3a13.
- Proton [endoplasmic_reticulum] + Nicotinamide Adenine Dinucleotide Phosphate - Reduced [endoplasmic_reticulum] + acid metabolite of nifedipine [endoplasmic_reticulum] + Oxygen [endoplasmic_reticulum] + 0.357375 prot_Q2KHL4 [cytoplasm] → Water [endoplasmic_reticulum] + Nicotinamide Adenine Dinucleotide Phosphate [endoplasmic_reticulum] + hydroxy metabolite of nifedipine [endoplasmic_reticulum]. Oxidation of acid metabolite of nifedipine in hepatocytes, encoded by Cyp3a16.
- Proton [endoplasmic_reticulum] + Nicotinamide Adenine Dinucleotide Phosphate - Reduced [endoplasmic_reticulum] + acid metabolite of nifedipine [endoplasmic_reticulum] + Oxygen [endoplasmic_reticulum] + 3.34191 prot_Q9EQW4 [cytoplasm] → Water [endoplasmic_reticulum] + Nicotinamide Adenine Dinucleotide Phosphate [endoplasmic_reticulum] + hydroxy metabolite of nifedipine [endoplasmic_reticulum]. Oxidation of acid metabolite of nifedipine in hepatocytes, encoded by Cyp3a44.
- Proton [endoplasmic_reticulum] + Nicotinamide Adenine Dinucleotide Phosphate - Reduced [endoplasmic_reticulum] + acid metabolite of nifedipine [endoplasmic_reticulum] + Oxygen [endoplasmic_reticulum] + 0.304686 prot_Q3UEN8 [cytoplasm] → Water [endoplasmic_reticulum] + Nicotinamide Adenine Dinucleotide Phosphate [endoplasmic_reticulum] + hydroxy metabolite of nifedipine [endoplasmic_reticulum]. Oxidation of acid metabolite of nifedipine in hepatocytes, encoded by Cyp3a11.
- Proton [endoplasmic_reticulum] + Nicotinamide Adenine Dinucleotide Phosphate - Reduced [endoplasmic_reticulum] + acid metabolite of nifedipine [endoplasmic_reticulum] + Oxygen [endoplasmic_reticulum] + 0.228801 prot_A0A0G2JE14 [cytoplasm] → Water [endoplasmic_reticulum] + Nicotinamide Adenine Dinucleotide Phosphate [endoplasmic_reticulum] + hydroxy metabolite of nifedipine [endoplasmic_reticulum]. Oxidation of acid metabolite of nifedipine in hepatocytes, encoded by Cyp3a59.
- Proton [endoplasmic_reticulum] + Nicotinamide Adenine Dinucleotide Phosphate - Reduced [endoplasmic_reticulum] + acid metabolite of nifedipine [endoplasmic_reticulum] + Oxygen [endoplasmic_reticulum] + 1.23229 prot_D3YYZ0 [cytoplasm] → Water [endoplasmic_reticulum] + Nicotinamide Adenine Dinucleotide Phosphate [endoplasmic_reticulum] + hydroxy metabolite of nifedipine [endoplasmic_reticulum]. Oxidation of acid metabolite of nifedipine in hepatocytes, encoded by Cyp3a57.
- Proton [endoplasmic_reticulum] + Nicotinamide Adenine Dinucleotide Phosphate - Reduced [endoplasmic_reticulum] + acid metabolite of nifedipine [endoplasmic_reticulum] + Oxygen [endoplasmic_reticulum] + 0.224103 prot_Q9JMA7 [cytoplasm] → Water [endoplasmic_reticulum] + Nicotinamide Adenine Dinucleotide Phosphate [endoplasmic_reticulum] + hydroxy metabolite of nifedipine [endoplasmic_reticulum]. Oxidation of acid metabolite of nifedipine in hepatocytes, encoded by Cyp3a41b.
- Proton [endoplasmic_reticulum] + Nicotinamide Adenine Dinucleotide Phosphate - Reduced [endoplasmic_reticulum] + acid metabolite of nifedipine [endoplasmic_reticulum] + Oxygen [endoplasmic_reticulum] + 0.131597 prot_Q9JMA7 [cytoplasm] → Water [endoplasmic_reticulum] + Nicotinamide Adenine Dinucleotide Phosphate [endoplasmic_reticulum] + hydroxy metabolite of nifedipine [endoplasmic_reticulum]. Oxidation of acid metabolite of nifedipine in hepatocytes, encoded by Cyp3a41a.
- acid metabolite of nifedipine [endoplasmic_reticulum] → acid metabolite of nifedipine [cytoplasm]. NFDACitr, no gene assigned.
- acid metabolite of nifedipine [cytoplasm] → acid metabolite of nifedipine [endoplasmic_reticulum]. NFDACitr (reversible), no gene assigned.
- acid metabolite of nifedipine [cytoplasm] → acid metabolite of nifedipine [extracellular]. Exit of acid metabolite of nifedipine into portal vein, no gene assigned.
- acid metabolite of nifedipine [extracellular] → acid metabolite of nifedipine [cytoplasm]. Exit of acid metabolite of nifedipine into portal vein (reversible), no gene assigned.
- 4-OH-midazolam [endoplasmic_reticulum] + Proton [endoplasmic_reticulum] + Nicotinamide Adenine Dinucleotide Phosphate - Reduced [endoplasmic_reticulum] + Oxygen [endoplasmic_reticulum] + 0.13059 prot_D3Z707 [cytoplasm] → 1,4-Dihydroxy-midazolam [endoplasmic_reticulum] + Water [endoplasmic_reticulum] + Nicotinamide Adenine Dinucleotide Phosphate [endoplasmic_reticulum]. Oxidation of 4-OH-midazolam to 1,4-Dihydroxy-midazolam in hepatocytes, encoded by Cyp3a25.
- 1,4-Dihydroxy-midazolam [endoplasmic_reticulum] → 1,4-Dihydroxy-midazolam [cytoplasm]. 14HMDZitr, no gene assigned.
- 1,4-Dihydroxy-midazolam [cytoplasm] → 1,4-Dihydroxy-midazolam [endoplasmic_reticulum]. 14HMDZitr (reversible), no gene assigned.
- 1,4-Dihydroxy-midazolam [cytoplasm] → 1,4-Dihydroxy-midazolam [extracellular]. Efflux of 1,4-Dihydroxy-midazolam into hepatic vein, no gene assigned.
- 1,4-Dihydroxy-midazolam [extracellular] → 1,4-Dihydroxy-midazolam [cytoplasm]. Efflux of 1,4-Dihydroxy-midazolam into hepatic vein (reversible), no gene assigned.
- 4-OH-midazolam [endoplasmic_reticulum] + Proton [endoplasmic_reticulum] + Nicotinamide Adenine Dinucleotide Phosphate - Reduced [endoplasmic_reticulum] + Oxygen [endoplasmic_reticulum] + 0.526455 prot_Q3UW87 [cytoplasm] → 1,4-Dihydroxy-midazolam [endoplasmic_reticulum] + Water [endoplasmic_reticulum] + Nicotinamide Adenine Dinucleotide Phosphate [endoplasmic_reticulum]. Oxidation of 4-OH-midazolam to 1,4-Dihydroxy-midazolam in hepatocytes, encoded by Cyp3a13.
- 4-OH-midazolam [endoplasmic_reticulum] + Proton [endoplasmic_reticulum] + Nicotinamide Adenine Dinucleotide Phosphate - Reduced [endoplasmic_reticulum] + Oxygen [endoplasmic_reticulum] + 0.357375 prot_Q2KHL4 [cytoplasm] → 1,4-Dihydroxy-midazolam [endoplasmic_reticulum] + Water [endoplasmic_reticulum] + Nicotinamide Adenine Dinucleotide Phosphate [endoplasmic_reticulum]. Oxidation of 4-OH-midazolam to 1,4-Dihydroxy-midazolam in hepatocytes, encoded by Cyp3a16.
- 4-OH-midazolam [endoplasmic_reticulum] + Proton [endoplasmic_reticulum] + Nicotinamide Adenine Dinucleotide Phosphate - Reduced [endoplasmic_reticulum] + Oxygen [endoplasmic_reticulum] + 3.34191 prot_Q9EQW4 [cytoplasm] → 1,4-Dihydroxy-midazolam [endoplasmic_reticulum] + Water [endoplasmic_reticulum] + Nicotinamide Adenine Dinucleotide Phosphate [endoplasmic_reticulum]. Oxidation of 4-OH-midazolam to 1,4-Dihydroxy-midazolam in hepatocytes, encoded by Cyp3a44.
- 4-OH-midazolam [endoplasmic_reticulum] + Proton [endoplasmic_reticulum] + Nicotinamide Adenine Dinucleotide Phosphate - Reduced [endoplasmic_reticulum] + Oxygen [endoplasmic_reticulum] + 0.304686 prot_Q3UEN8 [cytoplasm] → 1,4-Dihydroxy-midazolam [endoplasmic_reticulum] + Water [endoplasmic_reticulum] + Nicotinamide Adenine Dinucleotide Phosphate [endoplasmic_reticulum]. Oxidation of 4-OH-midazolam to 1,4-Dihydroxy-midazolam in hepatocytes, encoded by Cyp3a11.
- 4-OH-midazolam [endoplasmic_reticulum] + Proton [endoplasmic_reticulum] + Nicotinamide Adenine Dinucleotide Phosphate - Reduced [endoplasmic_reticulum] + Oxygen [endoplasmic_reticulum] + 0.228801 prot_A0A0G2JE14 [cytoplasm] → 1,4-Dihydroxy-midazolam [endoplasmic_reticulum] + Water [endoplasmic_reticulum] + Nicotinamide Adenine Dinucleotide Phosphate [endoplasmic_reticulum]. Oxidation of 4-OH-midazolam to 1,4-Dihydroxy-midazolam in hepatocytes, encoded by Cyp3a59.
- 4-OH-midazolam [endoplasmic_reticulum] + Proton [endoplasmic_reticulum] + Nicotinamide Adenine Dinucleotide Phosphate - Reduced [endoplasmic_reticulum] + Oxygen [endoplasmic_reticulum] + 1.23229 prot_D3YYZ0 [cytoplasm] → 1,4-Dihydroxy-midazolam [endoplasmic_reticulum] + Water [endoplasmic_reticulum] + Nicotinamide Adenine Dinucleotide Phosphate [endoplasmic_reticulum]. Oxidation of 4-OH-midazolam to 1,4-Dihydroxy-midazolam in hepatocytes, encoded by Cyp3a57.
- 4-OH-midazolam [endoplasmic_reticulum] + Proton [endoplasmic_reticulum] + Nicotinamide Adenine Dinucleotide Phosphate - Reduced [endoplasmic_reticulum] + Oxygen [endoplasmic_reticulum] + 0.224103 prot_Q9JMA7 [cytoplasm] → 1,4-Dihydroxy-midazolam [endoplasmic_reticulum] + Water [endoplasmic_reticulum] + Nicotinamide Adenine Dinucleotide Phosphate [endoplasmic_reticulum]. Oxidation of 4-OH-midazolam to 1,4-Dihydroxy-midazolam in hepatocytes, encoded by Cyp3a41b.
- 4-OH-midazolam [endoplasmic_reticulum] + Proton [endoplasmic_reticulum] + Nicotinamide Adenine Dinucleotide Phosphate - Reduced [endoplasmic_reticulum] + Oxygen [endoplasmic_reticulum] + 0.131597 prot_Q9JMA7 [cytoplasm] → 1,4-Dihydroxy-midazolam [endoplasmic_reticulum] + Water [endoplasmic_reticulum] + Nicotinamide Adenine Dinucleotide Phosphate [endoplasmic_reticulum]. Oxidation of 4-OH-midazolam to 1,4-Dihydroxy-midazolam in hepatocytes, encoded by Cyp3a41a.
- 1'-OH-midazolam [endoplasmic_reticulum] + Proton [endoplasmic_reticulum] + Nicotinamide Adenine Dinucleotide Phosphate - Reduced [endoplasmic_reticulum] + Oxygen [endoplasmic_reticulum] + 0.13059 prot_D3Z707 [cytoplasm] → 1,4-Dihydroxy-midazolam [endoplasmic_reticulum] + Water [endoplasmic_reticulum] + Nicotinamide Adenine Dinucleotide Phosphate [endoplasmic_reticulum]. Oxidation of 1-OH-midazolam to 1,4-Dihydroxy-midazolam in hepatocytes, encoded by Cyp3a25.
- 1'-OH-midazolam [endoplasmic_reticulum] + Proton [endoplasmic_reticulum] + Nicotinamide Adenine Dinucleotide Phosphate - Reduced [endoplasmic_reticulum] + Oxygen [endoplasmic_reticulum] + 0.526455 prot_Q3UW87 [cytoplasm] → 1,4-Dihydroxy-midazolam [endoplasmic_reticulum] + Water [endoplasmic_reticulum] + Nicotinamide Adenine Dinucleotide Phosphate [endoplasmic_reticulum]. Oxidation of 1-OH-midazolam to 1,4-Dihydroxy-midazolam in hepatocytes, encoded by Cyp3a13.
- 1'-OH-midazolam [endoplasmic_reticulum] + Proton [endoplasmic_reticulum] + Nicotinamide Adenine Dinucleotide Phosphate - Reduced [endoplasmic_reticulum] + Oxygen [endoplasmic_reticulum] + 0.357375 prot_Q2KHL4 [cytoplasm] → 1,4-Dihydroxy-midazolam [endoplasmic_reticulum] + Water [endoplasmic_reticulum] + Nicotinamide Adenine Dinucleotide Phosphate [endoplasmic_reticulum]. Oxidation of 1-OH-midazolam to 1,4-Dihydroxy-midazolam in hepatocytes, encoded by Cyp3a16.
- 1'-OH-midazolam [endoplasmic_reticulum] + Proton [endoplasmic_reticulum] + Nicotinamide Adenine Dinucleotide Phosphate - Reduced [endoplasmic_reticulum] + Oxygen [endoplasmic_reticulum] + 3.34191 prot_Q9EQW4 [cytoplasm] → 1,4-Dihydroxy-midazolam [endoplasmic_reticulum] + Water [endoplasmic_reticulum] + Nicotinamide Adenine Dinucleotide Phosphate [endoplasmic_reticulum]. Oxidation of 1-OH-midazolam to 1,4-Dihydroxy-midazolam in hepatocytes, encoded by Cyp3a44.
- 1'-OH-midazolam [endoplasmic_reticulum] + Proton [endoplasmic_reticulum] + Nicotinamide Adenine Dinucleotide Phosphate - Reduced [endoplasmic_reticulum] + Oxygen [endoplasmic_reticulum] + 0.304686 prot_Q3UEN8 [cytoplasm] → 1,4-Dihydroxy-midazolam [endoplasmic_reticulum] + Water [endoplasmic_reticulum] + Nicotinamide Adenine Dinucleotide Phosphate [endoplasmic_reticulum]. Oxidation of 1-OH-midazolam to 1,4-Dihydroxy-midazolam in hepatocytes, encoded by Cyp3a11.
- 1'-OH-midazolam [endoplasmic_reticulum] + Proton [endoplasmic_reticulum] + Nicotinamide Adenine Dinucleotide Phosphate - Reduced [endoplasmic_reticulum] + Oxygen [endoplasmic_reticulum] + 0.228801 prot_A0A0G2JE14 [cytoplasm] → 1,4-Dihydroxy-midazolam [endoplasmic_reticulum] + Water [endoplasmic_reticulum] + Nicotinamide Adenine Dinucleotide Phosphate [endoplasmic_reticulum]. Oxidation of 1-OH-midazolam to 1,4-Dihydroxy-midazolam in hepatocytes, encoded by Cyp3a59.
- 1'-OH-midazolam [endoplasmic_reticulum] + Proton [endoplasmic_reticulum] + Nicotinamide Adenine Dinucleotide Phosphate - Reduced [endoplasmic_reticulum] + Oxygen [endoplasmic_reticulum] + 1.23229 prot_D3YYZ0 [cytoplasm] → 1,4-Dihydroxy-midazolam [endoplasmic_reticulum] + Water [endoplasmic_reticulum] + Nicotinamide Adenine Dinucleotide Phosphate [endoplasmic_reticulum]. Oxidation of 1-OH-midazolam to 1,4-Dihydroxy-midazolam in hepatocytes, encoded by Cyp3a57.
- 1'-OH-midazolam [endoplasmic_reticulum] + Proton [endoplasmic_reticulum] + Nicotinamide Adenine Dinucleotide Phosphate - Reduced [endoplasmic_reticulum] + Oxygen [endoplasmic_reticulum] + 0.224103 prot_Q9JMA7 [cytoplasm] → 1,4-Dihydroxy-midazolam [endoplasmic_reticulum] + Water [endoplasmic_reticulum] + Nicotinamide Adenine Dinucleotide Phosphate [endoplasmic_reticulum]. Oxidation of 1-OH-midazolam to 1,4-Dihydroxy-midazolam in hepatocytes, encoded by Cyp3a41b.
- 1'-OH-midazolam [endoplasmic_reticulum] + Proton [endoplasmic_reticulum] + Nicotinamide Adenine Dinucleotide Phosphate - Reduced [endoplasmic_reticulum] + Oxygen [endoplasmic_reticulum] + 0.131597 prot_Q9JMA7 [cytoplasm] → 1,4-Dihydroxy-midazolam [endoplasmic_reticulum] + Water [endoplasmic_reticulum] + Nicotinamide Adenine Dinucleotide Phosphate [endoplasmic_reticulum]. Oxidation of 1-OH-midazolam to 1,4-Dihydroxy-midazolam in hepatocytes, encoded by Cyp3a41a.
- 1-hydroxy S-ibuprofen-glucuronide [cytoplasm] → 1-hydroxy S-ibuprofen-glucuronide [extracellular]. Release of 1-hydroxy S-ibuprofen-glucuronide into hepatic vein, no gene assigned.
- 1-hydroxy S-ibuprofen-glucuronide [extracellular] → 1-hydroxy S-ibuprofen-glucuronide [cytoplasm]. Release of 1-hydroxy S-ibuprofen-glucuronide into hepatic vein (reversible), no gene assigned.
- 1-hydroxy S-ibuprofen-glucuronide [cytoplasm] → 1-hydroxy S-ibuprofen-glucuronide [endoplasmic_reticulum]. 1HIBUPGLUitr (reversible), no gene assigned.
- 1-hydroxy S-ibuprofen-glucuronide [endoplasmic_reticulum] → 1-hydroxy S-ibuprofen-glucuronide [cytoplasm]. 1HIBUPGLUitr, no gene assigned.
- 1-hydroxy S-ibuprofen [endoplasmic_reticulum] + 0.0116948 prot_P70691 [cytoplasm] + Uridine-5'-Diphosphate-Glucuronate [endoplasmic_reticulum] → 1-hydroxy S-ibuprofen-glucuronide [endoplasmic_reticulum] + Uridine Diphosphate [endoplasmic_reticulum]. Glucuronidation of 1-hydroxy ibuprofen, encoded by Ugt1a2.
- 1-hydroxy S-ibuprofen [endoplasmic_reticulum] + 0.0117232 prot_Q6XL46 [cytoplasm] + Uridine-5'-Diphosphate-Glucuronate [endoplasmic_reticulum] → 1-hydroxy S-ibuprofen-glucuronide [endoplasmic_reticulum] + Uridine Diphosphate [endoplasmic_reticulum]. Glucuronidation of 1-hydroxy ibuprofen, encoded by Ugt1a9.
- 1-hydroxy S-ibuprofen [endoplasmic_reticulum] + 0.00440014 prot_D3Z7G0 [cytoplasm] + Uridine-5'-Diphosphate-Glucuronate [endoplasmic_reticulum] → 1-hydroxy S-ibuprofen-glucuronide [endoplasmic_reticulum] + Uridine Diphosphate [endoplasmic_reticulum]. Glucuronidation of 1-hydroxy ibuprofen, encoded by Ugt1a10.
- 1-hydroxy S-ibuprofen [endoplasmic_reticulum] + 0.0117464 prot_Q3UEI8 [cytoplasm] + Uridine-5'-Diphosphate-Glucuronate [endoplasmic_reticulum] → 1-hydroxy S-ibuprofen-glucuronide [endoplasmic_reticulum] + Uridine Diphosphate [endoplasmic_reticulum]. Glucuronidation of 1-hydroxy ibuprofen, encoded by Ugt2b35.
- 1-hydroxy S-ibuprofen [endoplasmic_reticulum] + 0.0113713 prot_B7ZP03 [cytoplasm] + Uridine-5'-Diphosphate-Glucuronate [endoplasmic_reticulum] → 1-hydroxy S-ibuprofen-glucuronide [endoplasmic_reticulum] + Uridine Diphosphate [endoplasmic_reticulum]. Glucuronidation of 1-hydroxy ibuprofen, encoded by Ugt2b36.
- 1-hydroxy S-ibuprofen [endoplasmic_reticulum] → 1-hydroxy S-ibuprofen [cytoplasm]. 1HIBUP Sitr, no gene assigned.
- 1-hydroxy S-ibuprofen [cytoplasm] → 1-hydroxy S-ibuprofen [endoplasmic_reticulum]. 1HIBUP Sitr (reversible), no gene assigned.
- 1-hydroxy S-ibuprofen [cytoplasm] → 1-hydroxy S-ibuprofen [extracellular]. Release of 1-hydroxy-ibuprofen into hepatic vein, no gene assigned.
- 1-hydroxy S-ibuprofen [extracellular] → 1-hydroxy S-ibuprofen [cytoplasm]. Release of 1-hydroxy-ibuprofen into hepatic vein (reversible), no gene assigned.
- 1'-OH-midazolam [endoplasmic_reticulum] + 0.0116537 prot_B2RT14 [cytoplasm] + Uridine-5'-Diphosphate-Glucuronate [endoplasmic_reticulum] → 1'-OH-midazolam-glucuronide [endoplasmic_reticulum] + Proton [endoplasmic_reticulum] + Uridine Diphosphate [endoplasmic_reticulum]. Glucuronidation of 1-OH-midazolam in enterocytes, encoded by Ugt1a5.
- 1'-OH-midazolam-glucuronide [endoplasmic_reticulum] → 1'-OH-midazolam-glucuronide [cytoplasm]. 1HMDGLUCitr, no gene assigned.
- 1'-OH-midazolam-glucuronide [cytoplasm] → 1'-OH-midazolam-glucuronide [endoplasmic_reticulum]. 1HMDGLUCitr (reversible), no gene assigned.
- 1'-OH-midazolam-glucuronide [cytoplasm] → 1'-OH-midazolam-glucuronide [extracellular]. Uptake of 1-OH-midazolam-glucuronide into hepatocytes (reversible), no gene assigned.
- 1'-OH-midazolam-glucuronide [extracellular] → 1'-OH-midazolam-glucuronide [cytoplasm]. Uptake of 1-OH-midazolam-glucuronide into hepatocytes, no gene assigned.
- 1'-OH-midazolam [endoplasmic_reticulum] + 0.0118198 prot_Q91WH2 [cytoplasm] + Uridine-5'-Diphosphate-Glucuronate [endoplasmic_reticulum] → 1'-OH-midazolam-glucuronide [endoplasmic_reticulum] + Proton [endoplasmic_reticulum] + Uridine Diphosphate [endoplasmic_reticulum]. Glucuronidation of 1-OH-midazolam in enterocytes, encoded by Ugt2b38.
- 1'-OH-midazolam [endoplasmic_reticulum] + 0.00972736 prot_E9PZ30 [cytoplasm] + Uridine-5'-Diphosphate-Glucuronate [endoplasmic_reticulum] → 1'-OH-midazolam-glucuronide [endoplasmic_reticulum] + Proton [endoplasmic_reticulum] + Uridine Diphosphate [endoplasmic_reticulum]. Glucuronidation of 1-OH-midazolam in enterocytes, encoded by Ugt2b34.
- 1'-OH-midazolam [endoplasmic_reticulum] + 0.0117978 prot_Q8VCN3 [cytoplasm] + Uridine-5'-Diphosphate-Glucuronate [endoplasmic_reticulum] → 1'-OH-midazolam-glucuronide [endoplasmic_reticulum] + Proton [endoplasmic_reticulum] + Uridine Diphosphate [endoplasmic_reticulum]. Glucuronidation of 1-OH-midazolam in enterocytes, encoded by Ugt2b37.
- 1'-OH-midazolam [endoplasmic_reticulum] + 0.0118091 prot_Q8K169 [cytoplasm] + Uridine-5'-Diphosphate-Glucuronate [endoplasmic_reticulum] → 1'-OH-midazolam-glucuronide [endoplasmic_reticulum] + Proton [endoplasmic_reticulum] + Uridine Diphosphate [endoplasmic_reticulum]. Glucuronidation of 1-OH-midazolam in enterocytes, encoded by Ugt2b5.
- 1'-OH-midazolam [endoplasmic_reticulum] + 0.0113713 prot_B7ZP03 [cytoplasm] + Uridine-5'-Diphosphate-Glucuronate [endoplasmic_reticulum] → 1'-OH-midazolam-glucuronide [endoplasmic_reticulum] + Proton [endoplasmic_reticulum] + Uridine Diphosphate [endoplasmic_reticulum]. Glucuronidation of 1-OH-midazolam in enterocytes, encoded by Ugt2b36.
- 1'-OH-midazolam [endoplasmic_reticulum] + 0.0117464 prot_Q3UEI8 [cytoplasm] + Uridine-5'-Diphosphate-Glucuronate [endoplasmic_reticulum] → 1'-OH-midazolam-glucuronide [endoplasmic_reticulum] + Proton [endoplasmic_reticulum] + Uridine Diphosphate [endoplasmic_reticulum]. Glucuronidation of 1-OH-midazolam in enterocytes, encoded by Ugt2b35.
- 1'-OH-midazolam [endoplasmic_reticulum] + 0.01167 prot_Q8R084 [cytoplasm] + Uridine-5'-Diphosphate-Glucuronate [endoplasmic_reticulum] → 1'-OH-midazolam-glucuronide [endoplasmic_reticulum] + Proton [endoplasmic_reticulum] + Uridine Diphosphate [endoplasmic_reticulum]. Glucuronidation of 1-OH-midazolam in enterocytes, encoded by Ugt2b1.
- Proton [endoplasmic_reticulum] + Midazolam [endoplasmic_reticulum] + Nicotinamide Adenine Dinucleotide Phosphate - Reduced [endoplasmic_reticulum] + Oxygen [endoplasmic_reticulum] + 0.13059 prot_D3Z707 [cytoplasm] → 1'-OH-midazolam [endoplasmic_reticulum] + Water [endoplasmic_reticulum] + Nicotinamide Adenine Dinucleotide Phosphate [endoplasmic_reticulum]. Oxidation of midazolam to 1-OH-midazolam in hepatocytes, encoded by Cyp3a25.
- 1'-OH-midazolam [endoplasmic_reticulum] → 1'-OH-midazolam [cytoplasm]. 1OHMDZitr, no gene assigned.
- 1'-OH-midazolam [cytoplasm] → 1'-OH-midazolam [endoplasmic_reticulum]. 1OHMDZitr (reversible), no gene assigned.
- 1'-OH-midazolam [cytoplasm] → 1'-OH-midazolam [extracellular]. Efflux of 1-OH-midazolam into portal blood, no gene assigned.
- 1'-OH-midazolam [extracellular] → 1'-OH-midazolam [cytoplasm]. Efflux of 1-OH-midazolam into portal blood (reversible), no gene assigned.
- Proton [endoplasmic_reticulum] + Midazolam [endoplasmic_reticulum] + Nicotinamide Adenine Dinucleotide Phosphate - Reduced [endoplasmic_reticulum] + Oxygen [endoplasmic_reticulum] + 0.526455 prot_Q3UW87 [cytoplasm] → 1'-OH-midazolam [endoplasmic_reticulum] + Water [endoplasmic_reticulum] + Nicotinamide Adenine Dinucleotide Phosphate [endoplasmic_reticulum]. Oxidation of midazolam to 1-OH-midazolam in hepatocytes, encoded by Cyp3a13.

Subsystem: Drug metabolism